Organism: Bos taurus
Category: Metabolic

Summary
A triglyceride (TG, triacylglycerol, TAG, or triacylglyceride) is an ester derived from glycerol and three fatty acids. Triglycerides are the main constituents of body fat in humans and other animals, as well as vegetable fat. They are also present in the blood to enable the bidirectional transference of adipose fat and blood glucose from the liver, and are a major component of human skin oils (Wikipedia). De novo biosynthesis of triglycerides is also known as the phosphatidic acid pathway, and it is mainly associated with the liver and adipose tissue. All membrane-localized enzymes are coloured dark green in the image. First, dihydroxyacetone phosphate (or glycerone phosphate) from glycolysis is used by the cytosolic enzyme glycerol-3-phosphate dehydrogenase [NAD(+)] to synthesize sn-glycerol 3-phosphate. Second, the mitochondrial outer membrane enzyme glycerol-3-phosphate acyltransferase esterifies an acyl-group to the sn-1 position of sn-glycerol 3-phosphate to form 1-acyl-sn-glycerol 3-phosphate (lysophosphatidic acid or LPA). The next three steps are localized to the endoplasmic reticulum membrane. The enzyme 1-acyl-sn-glycerol-3-phosphate acyltransferase converts LPA into phosphatidic acid (1,2-diacyl-sn-glycerol 3-phosphate) by esterifying an acyl-group to the sn-2 position of the glycerol backbone. Next, magnesium-dependent phosphatidate phosphatase catalyzes the conversion of phosphatidic acid into diacylglycerol. Last, the enzyme diacylglycerol O-acyltransferase synthesizes triacylglycerol from diacylglycerol and a fatty acyl-CoA.

Reactions
1. NADH + Dihydroxyacetone phosphate + Hydrogen Ion => NAD + Glycerol 3-phosphate; catalyst: Glycerol-3-phosphate dehydrogenase [NAD(+)], cytoplasmic (GPD1)
2. Heneicosanoyl-CoA + Glycerol 3-phosphate => Coenzyme A + LPA(21:0/0:0); catalyst: Dihydroxyacetone phosphate acyltransferase (GNPAT)
3. Transport: LPA(21:0/0:0) [Mitochondrial Outer Membrane] => LPA(21:0/0:0) [Endoplasmic Reticulum Membrane]
4. LPA(21:0/0:0) + Lauroyl-CoA => Coenzyme A + PA(21:0/12:0); catalyst: 1-acyl-sn-glycerol-3-phosphate acyltransferase alpha (AGPAT1)
5. Water + PA(21:0/12:0) => DG(21:0/12:0/0:0) + Phosphate; catalyst: Lipin 1 (LPIN1)
6. DG(21:0/12:0/0:0) + Isononadecanoyl-CoA => Coenzyme A + TG(21:0/12:0/i-19:0); catalyst: Diacylglycerol O-acyltransferase 1 (DGAT1)

Linked pathways
Glycolysis via Dihydroxyacetone phosphate

Proteins
Glycerol-3-phosphate dehydrogenase [NAD(+)], cytoplasmic (GPD1, Q5EA88); Dihydroxyacetone phosphate acyltransferase (GNPAT, A4IF87); Lipin 1 (LPIN1, E1BPE8); Diacylglycerol O-acyltransferase 1 (DGAT1, Q8MK44); 1-acyl-sn-glycerol-3-phosphate acyltransferase alpha (AGPAT1, Q95JH2)

Metabolites
Coenzyme A; DG(21:0/12:0/0:0); Dihydroxyacetone phosphate; Glycerol 3-phosphate; Heneicosanoyl-CoA; Hydrogen Ion; Isononadecanoyl-CoA; LPA(21:0/0:0); Lauroyl-CoA; NAD; NADH; PA(21:0/12:0); Phosphate; TG(21:0/12:0/i-19:0); Water

Pathway: De Novo Triacylglycerol Biosynthesis TG(21:0/12:0/i-19:0) (SMP0109449, PW110492)